A KEGG organism pathway
Organism: Burkholderia ambifaria MC40-6 (Prokaryotes > Bacteria > Betaproteobacteria > Burkholderia)
The steps and any description are KEGG's general ones. This genome's genes are matched to them by orthology.

Reactions:
di-trans,poly-cis-Undecaprenyl diphosphate => di-trans,poly-cis-Undecaprenyl phosphate. di-trans,poly-cis-Undecaprenyl diphosphate + H2O <=> di-trans,poly-cis-Undecaprenyl phosphate + Orthophosphate (R05627, EC 3.6.1.27). Catalysed by undecaprenyl-diphosphatase: BamMC406_1231, BamMC406_0805; undecaprenyl-diphosphatase: BamMC406_3127.
N-Acetyl-alpha-D-glucosaminyl-diphospho-ditrans,octacis-undecaprenol + UDP-N-acetyl-D-mannosamine => N-Acetyl-beta-D-mannosaminyl-(1->4)-N-acetyl-alpha-D-glucosaminyl-diphospho-ditrans,octacis-undecaprenol. UDP-N-acetyl-D-mannosamine + N-Acetyl-alpha-D-glucosaminyl-diphospho-ditrans,octacis-undecaprenol <=> N-Acetyl-beta-D-mannosaminyl-(1->4)-N-acetyl-alpha-D-glucosaminyl-diphospho-ditrans,octacis-undecaprenol + UDP (R06129, EC 2.4.1.187). Catalysed by N-acetylglucosaminyldiphosphoundecaprenol N-acetyl-beta-D-mannosaminyltransferase: BamMC406_3703.

This pathway is Teichoic acid biosynthesis - Burkholderia ambifaria MC40-6.
KEGG pathway bac00552
Class: Metabolism > Glycan biosynthesis and metabolism
